One subsystem of L_paracasei (behzadk/ParaGEM), a genome-scale metabolic model of an organism or community that the file does not name: 4 reactions and 3 genes.
The model file names no subsystems; reactions are grouped by the subsystem or pathway that their identifiers have in BiGG, VMH, KEGG or MetaCyc, so a group may be only a fragment of its pathway.

reaction | equation | compartment | EC | gene rule | PMID
DCMP deaminase | DCMP + H+ + H2O <=> DUMP + Ammonium | cytosol | 3.5.4.12 | ATCCSD5275_01257 | -
Pyrimidine-nucleoside phosphorylase (cytosine) | Cytosine + Alpha-D-Ribose 1-phosphate => Cytidine + Phosphate | cytosol | 2.4.2.2 | ATCCSD5275_01983 | -
ITP:cytidine 5'-phosphotransferase | Cytidine + ITP => CMP + H+ + IDP | cytosol | 2.7.1.48 | ATCCSD5275_01438 | -
Uridine kinase (ITP:Uridine) | ITP + Uridine => H+ + IDP + UMP | cytosol | 2.7.1.48 | ATCCSD5275_01438 | -

Subsystem: Pyrimidine metabolism